2_gapfilling_blastp (AuReMe/MeneVal): fatty acid beta-oxidation II (peroxisome)
Organism: an organism or community that the file does not name
4 reactions and 10 genes.

reaction | equation | compartment | EC | gene rule | PMID
2,3,4-saturated fatty acyl-CoA synthetase | a 2,3,4-saturated fatty acid + CoA + ATP => a 2,3,4-saturated fatty acyl CoA + diphosphate + AMP | cytosol | - | (c2209) or (c3109) | -
Putative crotonase | a (2E)-2-enoyl-CoA + H2O => a 2,3,4-saturated (3S)-3-hydroxyacyl-CoA | cytosol | - | (c2886) or (c4793) or (c5301) or (c5023) | -
(S)-3-hydroxyacyl-CoA:NAD+ oxidoreductase | a 2,3,4-saturated (3S)-3-hydroxyacyl-CoA + NAD+ => NADH + a 2,3,4-saturated 3-oxoacyl-CoA + H+ | cytosol | - | (c2886) or (c4793) or (c2467) | -
Probable 3-ketoacyl-CoA thiolase | CoA + a 2,3,4-saturated 3-oxoacyl-CoA => a 2,3,4-saturated fatty acyl CoA + acetyl-CoA | cytosol | - | (c4792) or (c2887) or (c2767) | -

Genes: c2209, c3109, c2886, c4793, c5301, c5023, c4792, c2887, c2767, c2467